One subsystem of 1263756.3 (emmamglass/PATHGENN), a genome-scale metabolic model of Mycoplasmoides pneumoniae 54089: 3 reactions and 2 genes.
The model file names no subsystems; reactions are grouped by the subsystem or pathway that their identifiers have in BiGG, VMH, KEGG or MetaCyc, so a group may be only a fragment of its pathway.
Identifiers like mpn:MPN082 are KEGG genes, often of other species, which seem to stand in for this genome's matching genes.

- D-fructose-6-phosphate + Glyceraldehyde3-phosphate <=> D-Erythrose4-phosphate + D-Xylulose5-phosphate in the cytosol. Transketolase, Putative (EC 2.2.1.1), encoded by mpn:MPN082.
- Glycerone-phosphate + D-Erythrose4-phosphate <=> Sedoheptulose 1,7-bisphosphate in the cytosol. Sedoheptulose 1,7-Bisphosphate D-Glyceraldehyde-3-Phosphate-Lyase (EC 4.1.2.-, 4.1.2.13), encoded by mpn:MPN025.
- H2O + Sedoheptulose 1,7-bisphosphate => Phosphate + Sedoheptulose7-phosphate in the cytosol. Sedoheptulose 1,7-bisphosphate 1-phosphohydrolase (EC 3.1.3.11, 3.1.3.37), no gene assigned.

Subsystem: Carbon fixation in photosynthetic organisms